# Biosynthesis of secondary metabolites - Salmonella enterica subsp. enterica serovar Typhimurium var. 5- CFSAN001921 (part 2 of 3)
KEGG pathway setc01110
Organism: Salmonella enterica subsp. enterica serovar Typhimurium var. 5- CFSAN001921 (Prokaryotes > Bacteria > Enterobacteria > Salmonella)
The steps and any description are KEGG's general ones. This genome's genes are matched to them by orthology.

Trehalose biosynthesis, D-glucose-1P => trehalose (module M00565, complete in this genome)
2. ADP-glucose <=> Amylose. ADP-glucose + Amylose <=> ADP + Amylose (R02421, EC 2.4.1.21). Catalysed by starch synthase: glgA (CFSAN001921_22770).
3. Amylose <=> Starch (R02110, EC 2.4.1.18). Catalysed by 1,4-alpha-glucan branching enzyme: CFSAN001921_22755.
4. Starch <=> Maltodextrin. Starch + n H2O <=> (n+1) Maltodextrin (R11261, EC 3.2.1.68). Catalysed by isoamylase: CFSAN001921_09315.
5. Maltodextrin <=> 1-alpha-D-[(1->4)-alpha-D-Glucosyl](n-1)-alpha-D-glucopyranoside (R01824, EC 5.4.99.15). Catalysed by (1->4)-alpha-D-glucan 1-alpha-D-glucosylmutase: CFSAN001921_09310.
6. 1-alpha-D-[(1->4)-alpha-D-Glucosyl](n-1)-alpha-D-glucopyranoside <=> alpha,alpha-Trehalose. 1-alpha-D-[(1->4)-alpha-D-Glucosyl](n-1)-alpha-D-glucopyranoside + H2O <=> alpha,alpha-Trehalose + Maltodextrin (R11256, EC 3.2.1.141). Catalysed by maltooligosyltrehalose trehalohydrolase: CFSAN001921_09305.

Pantothenate biosynthesis, valine/L-aspartate => pantothenate (module M00119, complete in this genome)
1. L-Valine <=> 3-Methyl-2-oxobutanoic acid. Reaction R01214 (CFSAN001921_20910), as in step 5 of module M00019.
2. 3-Methyl-2-oxobutanoic acid <=> 2-Dehydropantoate. 5,10-Methylenetetrahydrofolate + 3-Methyl-2-oxobutanoic acid + H2O <=> Tetrahydrofolate + 2-Dehydropantoate (R01226, EC 2.1.2.11). Catalysed by 3-methyl-2-oxobutanoate hydroxymethyltransferase: panB (CFSAN001921_16500).
3. 2-Dehydropantoate <=> (R)-Pantoate. (R)-Pantoate + NADP+ <=> 2-Dehydropantoate + NADPH + H+ (R02472, EC 1.1.1.169). Catalysed by 2-dehydropantoate 2-reductase: CFSAN001921_03910, CFSAN001921_14860.
4. New starting compound: L-Aspartate <=> beta-Alanine. L-Aspartate <=> beta-Alanine + CO2 (R00489, EC 4.1.1.11). Catalysed by aspartate 1-decarboxylase: CFSAN001921_16510.
5. (R)-Pantoate + beta-Alanine <=> Pantothenate. ATP + (R)-Pantoate + beta-Alanine <=> AMP + Diphosphate + Pantothenate (R02473, EC 6.3.2.1). Catalysed by pantoate--beta-alanine ligase: panC (CFSAN001921_16505).

Leucine biosynthesis, 2-oxoisovalerate => 2-oxoisocaproate (module M00432, complete in this genome)
1. 3-Methyl-2-oxobutanoic acid + Acetyl-CoA <=> alpha-Isopropylmalate. alpha-Isopropylmalate + CoA <=> Acetyl-CoA + 3-Methyl-2-oxobutanoic acid + H2O (R01213, EC 2.3.3.13). Catalysed by 2-isopropylmalate synthase: CFSAN001921_16855.
2. alpha-Isopropylmalate <=> (2R,3S)-3-Isopropylmalate. alpha-Isopropylmalate <=> 2-Isopropylmaleate + H2O (R03968, EC 4.2.1.33). Catalysed by 3-isopropylmalate/(R)-2-methylmalate dehydratase large subunit: CFSAN001921_15390, CFSAN001921_16865; 3-isopropylmalate/(R)-2-methylmalate dehydratase small subunit: leuD (CFSAN001921_15385), leuD (CFSAN001921_16870). Then: (2R,3S)-3-Isopropylmalate <=> 2-Isopropylmaleate + H2O (R04001, EC 4.2.1.33). Catalysed by 3-isopropylmalate/(R)-2-methylmalate dehydratase large subunit: CFSAN001921_15390, CFSAN001921_16865; 3-isopropylmalate/(R)-2-methylmalate dehydratase small subunit: leuD.
3. (2R,3S)-3-Isopropylmalate => 4-Methyl-2-oxopentanoate. (2R,3S)-3-Isopropylmalate + NAD+ <=> (2S)-2-Isopropyl-3-oxosuccinate + NADH + H+ (R04426, EC 1.1.1.85). Catalysed by 3-isopropylmalate dehydrogenase: CFSAN001921_16860. Then: 4-Methyl-2-oxopentanoate + CO2 <=> (2S)-2-Isopropyl-3-oxosuccinate (R01652). Non-enzymatic.

dTDP-L-Rha biosynthesis, Glc-1P => dTDP-L-Rha (module M00793, complete in this genome)
1. D-Glucose 1-phosphate <=> dTDP-glucose. dTTP + D-Glucose 1-phosphate <=> Diphosphate + dTDP-glucose (R02328, EC 2.7.7.24). Catalysed by glucose-1-phosphate thymidylyltransferase: CFSAN001921_06305.
2. dTDP-glucose <=> dTDP-4-oxo-6-deoxy-D-glucose. dTDP-glucose <=> dTDP-4-oxo-6-deoxy-D-glucose + H2O (R06513, EC 4.2.1.46). Catalysed by dTDP-glucose 4,6-dehydratase: CFSAN001921_06295, CFSAN001921_20820.
3. dTDP-4-oxo-6-deoxy-D-glucose <=> dTDP-4-dehydro-beta-L-rhamnose (R06514, EC 5.1.3.13). Catalysed by dTDP-4-dehydrorhamnose 3,5-epimerase: CFSAN001921_06310.
4. dTDP-4-dehydro-beta-L-rhamnose <=> dTDP-L-rhamnose. dTDP-L-rhamnose + NADP+ <=> dTDP-4-dehydro-beta-L-rhamnose + NADPH + H+ (R02777, EC 1.1.1.133). Catalysed by dTDP-4-dehydrorhamnose reductase: CFSAN001921_06300.

Phenylalanine biosynthesis, chorismate => phenylpyruvate => phenylalanine (module M00024, complete in this genome)
1. Chorismate <=> Prephenate (R01715, EC 5.4.99.5). Catalysed by chorismate mutase: CFSAN001921_10815; chorismate mutase / prephenate dehydratase: pheA (CFSAN001921_03695); chorismate mutase / prephenate dehydrogenase: tyrA (CFSAN001921_03685).
2. Prephenate <=> Phenylpyruvate. Prephenate <=> Phenylpyruvate + H2O + CO2 (R01373, EC 4.2.1.51). Catalysed by chorismate mutase / prephenate dehydratase: pheA.
3. Phenylpyruvate <=> L-Phenylalanine. L-Phenylalanine + 2-Oxoglutarate <=> Phenylpyruvate + L-Glutamate (R00694, EC 2.6.1.1, 2.6.1.57, 2.6.1.9). Catalysed by aspartate aminotransferase: CFSAN001921_12215; histidinol-phosphate aminotransferase: CFSAN001921_06420; aromatic-amino-acid transaminase: CFSAN001921_19175.

Cysteine biosynthesis, serine => cysteine (module M00021, complete in this genome)
1. L-Serine <=> O-Acetyl-L-serine. L-Serine + Acetyl-CoA <=> O-Acetyl-L-serine + CoA (R00586, EC 2.3.1.30). Catalysed by serine O-acetyltransferase: cysE (CFSAN001921_21950).
2. O-Acetyl-L-serine + Hydrogen sulfide <=> L-Cysteine. O-Acetyl-L-serine + Hydrogen sulfide <=> L-Cysteine + Acetate (R00897, EC 2.5.1.47). Catalysed by cysteine synthase: CFSAN001921_04620, CFSAN001921_14740.

C10-C20 isoprenoid biosynthesis, bacteria (module M00364, complete in this genome)
1. Dimethylallyl diphosphate + Isopentenyl diphosphate <=> Geranyl diphosphate. Dimethylallyl diphosphate + Isopentenyl diphosphate <=> Diphosphate + Geranyl diphosphate (R01658, EC 2.5.1.1). Catalysed by farnesyl diphosphate synthase: CFSAN001921_14920.
2. Geranyl diphosphate + Isopentenyl diphosphate <=> trans,trans-Farnesyl diphosphate. Geranyl diphosphate + Isopentenyl diphosphate <=> Diphosphate + trans,trans-Farnesyl diphosphate (R02003, EC 2.5.1.10). Catalysed by farnesyl diphosphate synthase: CFSAN001921_14920.
3. trans,trans-Farnesyl diphosphate + Isopentenyl diphosphate <=> Geranylgeranyl diphosphate. Reaction R02061. No gene is listed for this step.

Lysine biosynthesis, DAP aminotransferase pathway, aspartate => lysine (module M00527, partly present)
1. L-Aspartate <=> 4-Phospho-L-aspartate. Reaction R00480 (CFSAN001921_19315, thrA, metL), as in step 1 of module M00018.
2. 4-Phospho-L-aspartate <=> L-Aspartate 4-semialdehyde. Reaction R02291 (CFSAN001921_22750), as in step 2 of module M00018.
3. L-Aspartate 4-semialdehyde <=> (2S,4S)-4-Hydroxy-2,3,4,5-tetrahydrodipicolinate. L-Aspartate 4-semialdehyde + Pyruvate <=> (2S,4S)-4-Hydroxy-2,3,4,5-tetrahydrodipicolinate + H2O (R10147, EC 4.3.3.7). Catalysed by 4-hydroxy-tetrahydrodipicolinate synthase: CFSAN001921_04320.
4. (2S,4S)-4-Hydroxy-2,3,4,5-tetrahydrodipicolinate <=> 2,3,4,5-Tetrahydrodipicolinate. 2,3,4,5-Tetrahydrodipicolinate + NAD+ + H2O <=> (2S,4S)-4-Hydroxy-2,3,4,5-tetrahydrodipicolinate + NADH + H+ (R04198, EC 1.17.1.8). Catalysed by 4-hydroxy-tetrahydrodipicolinate reductase: CFSAN001921_17100. Alternatively: 2,3,4,5-Tetrahydrodipicolinate + NADP+ + H2O <=> (2S,4S)-4-Hydroxy-2,3,4,5-tetrahydrodipicolinate + NADPH + H+ (R04199, EC 1.17.1.8). Catalysed by 4-hydroxy-tetrahydrodipicolinate reductase: CFSAN001921_17100.
5. 2,3,4,5-Tetrahydrodipicolinate <=> LL-2,6-Diaminoheptanedioate. Reaction R07613. No gene is listed for this step.
6. LL-2,6-Diaminoheptanedioate <=> meso-2,6-Diaminoheptanedioate (R02735, EC 5.1.1.7). Catalysed by diaminopimelate epimerase: dapF (CFSAN001921_20700).
7. meso-2,6-Diaminoheptanedioate <=> L-Lysine. meso-2,6-Diaminoheptanedioate <=> L-Lysine + CO2 (R00451, EC 4.1.1.20). Catalysed by diaminopimelate decarboxylase: CFSAN001921_02000.

Ornithine-ammonia cycle (module M00978, partly present)
1. Ammonia <=> L-Glutamine. ATP + L-Glutamate + Ammonia <=> ADP + Orthophosphate + L-Glutamine (R00253, EC 6.3.1.2). Catalysed by glutamine synthetase: glnA (CFSAN001921_20400).
2. L-Glutamine <=> Carbamoyl phosphate. 2 ATP + L-Glutamine + HCO3- + H2O <=> 2 ADP + Orthophosphate + L-Glutamate + Carbamoyl phosphate (R00575, EC 6.3.5.5). Catalysed by carbamoyl-phosphate synthase large subunit: carB (CFSAN001921_17085); carbamoyl-phosphate synthase small subunit: CFSAN001921_17090.
3. Carbamoyl phosphate <=> L-Citrulline. Carbamoyl phosphate + L-Ornithine <=> Orthophosphate + L-Citrulline (R01398, EC 2.1.3.3). Catalysed by ornithine carbamoyltransferase: CFSAN001921_18080, CFSAN001921_18100.
4. L-Citrulline <=> N-(L-Arginino)succinate. ATP + L-Citrulline + L-Aspartate <=> AMP + Diphosphate + N-(L-Arginino)succinate (R01954, EC 6.3.4.5). Catalysed by argininosuccinate synthase: CFSAN001921_00560.
5. N-(L-Arginino)succinate <=> L-Arginine. N-(L-Arginino)succinate <=> Fumarate + L-Arginine (R01086, EC 4.3.2.1). Catalysed by argininosuccinate lyase: CFSAN001921_19800.
6. L-Arginine <=> CO2 + Ammonia. Reaction R13308. No gene is listed for this step.

Further reactions
* 3-Oxo-OPC8-CoA <=> OPC6-CoA. OPC6-CoA + Acetyl-CoA <=> CoA + 3-Oxo-OPC8-CoA (R07891, EC 2.3.1.16). Catalysed by acetyl-CoA acyltransferase: fadA (CFSAN001921_04840), fadA (CFSAN001921_20520).
* 3-Oxo-OPC6-CoA <=> OPC4-CoA. OPC4-CoA + Acetyl-CoA <=> CoA + 3-Oxo-OPC6-CoA (R07895, EC 2.3.1.16). Catalysed by acetyl-CoA acyltransferase: fadA.
* 3-Oxo-OPC4-CoA <=> (+)-7-Isojasmonic acid CoA. (+)-7-Isojasmonic acid CoA + Acetyl-CoA <=> CoA + 3-Oxo-OPC4-CoA (R07899, EC 2.3.1.16). Catalysed by acetyl-CoA acyltransferase: fadA.
* Acetyl-CoA <=> Acetoacetyl-CoA. 2 Acetyl-CoA <=> CoA + Acetoacetyl-CoA (R00238, EC 2.3.1.16, 2.3.1.9). Catalysed by acetyl-CoA C-acetyltransferase: CFSAN001921_01970; acetyl-CoA acyltransferase: fadA.
* trans-Anhydromevalonate 5-phosphate <=> Isopentenyl phosphate. trans-Anhydromevalonate 5-phosphate <=> Isopentenyl phosphate + CO2 (R12895, EC 4.1.1.126). Catalysed by flavin prenyltransferase: CFSAN001921_02470, CFSAN001921_05010.
* 2-Phosphoglycolate <=> Glycolate. 2-Phosphoglycolate + H2O <=> Glycolate + Orthophosphate (R01334, EC 3.1.3.18). Catalysed by phosphoglycolate phosphatase: CFSAN001921_23035.
* Hydrogen peroxide <=> Oxygen. 2 Hydrogen peroxide <=> Oxygen + 2 H2O (R00009, EC 1.11.1.6). Catalysed by catalase: katE (CFSAN001921_10565).
* Glycine <=> L-Serine. 5,10-Methylenetetrahydrofolate + Glycine + H2O <=> Tetrahydrofolate + L-Serine (R00945, EC 2.1.2.1). Catalysed by glycine hydroxymethyltransferase: glyA (CFSAN001921_03995).
* Hydroxypyruvate <=> D-Glycerate. D-Glycerate + NAD+ <=> Hydroxypyruvate + NADH + H+ (R01388, EC 1.1.1.81). Catalysed by glyoxylate/hydroxypyruvate/2-ketogluconate reductase: CFSAN001921_22215; glyoxylate/hydroxypyruvate reductase: ghrA (CFSAN001921_11500).
* Hydroxypyruvate <=> D-Glycerate. D-Glycerate + NADP+ <=> Hydroxypyruvate + NADPH + H+ (R01392, EC 1.1.1.79, 1.1.1.81). Catalysed by glyoxylate/hydroxypyruvate/2-ketogluconate reductase: CFSAN001921_22215; glyoxylate/hydroxypyruvate reductase: ghrA.
* Glycine <=> Ammonia. Glycine + Tetrahydrofolate + NAD+ <=> 5,10-Methylenetetrahydrofolate + Ammonia + CO2 + NADH + H+ (R01221, EC 1.4.1.27). Catalysed by glycine cleavage system P protein (glycine dehydrogenase): CFSAN001921_01770; dihydrolipoyl dehydrogenase: CFSAN001921_16645; glycine cleavage system T protein (aminomethyltransferase): gcvT (CFSAN001921_01760); glycine cleavage system H protein: CFSAN001921_01765.
* D-Fructose 6-phosphate <=> D-Mannose 6-phosphate. D-Mannose 6-phosphate <=> D-Fructose 6-phosphate (R00772, EC 5.3.1.8). Catalysed by mannose-6-phosphate isomerase: CFSAN001921_09805.
* D-Mannose 6-phosphate <=> D-Mannose 1-phosphate (R01818, EC 5.4.2.8). Catalysed by phosphomannomutase: CFSAN001921_06260, CFSAN001921_06370.
* D-Mannose 1-phosphate <=> GDP-mannose. GTP + D-Mannose 1-phosphate <=> Diphosphate + GDP-mannose (R00885, EC 2.7.7.13). Catalysed by mannose-1-phosphate guanylyltransferase: cpsB (CFSAN001921_06255), cpsB (CFSAN001921_06365).
* Anthraniloyl-CoA <=> 2-Methylquinolin-4-ol. Anthraniloyl-CoA + 2 Malonyl-CoA <=> 2-Methylquinolin-4-ol + 3 CO2 + 3 CoA (R12049, EC 2.3.1.-). Catalysed by acyl carrier protein: iacP (CFSAN001921_02670), acpP (CFSAN001921_11195).
* Indoleglycerol phosphate <=> Indole. Indoleglycerol phosphate <=> Indole + D-Glyceraldehyde 3-phosphate (R02340, EC 4.2.1.20). Catalysed by tryptophan synthase alpha chain: CFSAN001921_08450; tryptophan synthase beta chain: CFSAN001921_08455.
* L-Methionine <=> S-Adenosyl-L-methionine. Orthophosphate + Diphosphate + S-Adenosyl-L-methionine <=> ATP + L-Methionine + H2O (R00177, EC 2.5.1.6). Catalysed by S-adenosylmethionine synthetase: CFSAN001921_01580.
* Prephenate <=> L-Arogenate. Oxaloacetate + L-Arogenate <=> L-Aspartate + Prephenate (R01731, EC 2.6.1.57). Catalysed by aromatic-amino-acid transaminase: CFSAN001921_19175.
* L-Ornithine <=> D-Ornithine (R00672, EC 5.1.1.12). Catalysed by ornithine racemase: CFSAN001921_05000.
* L-Arogenate <=> L-Phenylalanine. L-Arogenate <=> L-Phenylalanine + H2O + CO2 (R00691, EC 4.2.1.51). Catalysed by chorismate mutase / prephenate dehydratase: pheA.
* L-Lysine <=> Cadaverine. L-Lysine <=> Cadaverine + CO2 (R00462, EC 4.1.1.18). Catalysed by lysine decarboxylase: CFSAN001921_03975, CFSAN001921_16230.
* L-Glutamate + L-Cysteine => gamma-L-Glutamyl-L-cysteine. ATP + L-Glutamate + L-Cysteine <=> ADP + Orthophosphate + gamma-L-Glutamyl-L-cysteine (R00894, EC 6.3.2.2). Catalysed by glutamate---cysteine ligase: CFSAN001921_02985.
* trans,trans-Farnesyl diphosphate <=> di-trans,poly-cis-Undecaprenyl diphosphate. trans,trans-Farnesyl diphosphate + 8 Isopentenyl diphosphate <=> di-trans,poly-cis-Undecaprenyl diphosphate + 8 Diphosphate (R06447, EC 2.5.1.31). Catalysed by undecaprenyl diphosphate synthase: CFSAN001921_16300.
* trans,trans-Farnesyl diphosphate <=> all-trans-Octaprenyl diphosphate. trans,trans-Farnesyl diphosphate + 5 Isopentenyl diphosphate <=> all-trans-Octaprenyl diphosphate + 5 Diphosphate (R09248, EC 2.5.1.90). Catalysed by octaprenyl-diphosphate synthase: CFSAN001921_00475.
* Acyl-carrier protein + Malonyl-CoA <=> Malonyl-[acyl-carrier protein]. Malonyl-CoA + Acyl-carrier protein <=> CoA + Malonyl-[acyl-carrier protein] (R01626, EC 2.3.1.39). Catalysed by [acyl-carrier-protein] S-malonyltransferase: CFSAN001921_11205.
* Acetyl-CoA <=> Malonyl-CoA. ATP + Acetyl-CoA + HCO3- <=> ADP + Orthophosphate + Malonyl-CoA (R00742, EC 6.4.1.2). Catalysed by acetyl-CoA carboxylase, biotin carboxylase subunit: CFSAN001921_00085; acetyl-CoA carboxylase carboxyl transferase subunit alpha: CFSAN001921_16245; acetyl-CoA carboxylase carboxyl transferase subunit beta: CFSAN001921_04955; acetyl-CoA carboxylase biotin carboxyl carrier protein: CFSAN001921_00090.
* Acetate <=> Acetyl-CoA. ATP + Acetate + CoA <=> AMP + Diphosphate + Acetyl-CoA (R00235, EC 6.2.1.1). Catalysed by acetyl-CoA synthetase: CFSAN001921_19040.
* Propanoyl-CoA + Acetyl-CoA <=> 2-Methylacetoacetyl-CoA. Propanoyl-CoA + Acetyl-CoA <=> CoA + 2-Methylacetoacetyl-CoA (R00927, EC 2.3.1.16). Catalysed by acetyl-CoA acyltransferase: fadA.
* cis-beta-D-Glucosyl-2-hydroxycinnamate <=> cis-2-Hydroxycinnamate. cis-beta-D-Glucosyl-2-hydroxycinnamate + H2O <=> cis-2-Hydroxycinnamate + D-Glucose (R04998, EC 3.2.1.21). Catalysed by beta-glucosidase: CFSAN001921_05955.
* Acetaldehyde <=> Acetate. Acetaldehyde + NADP+ + H2O <=> Acetate + NADPH + H+ (R00711, EC 1.2.1.-). Catalysed by aldehyde dehydrogenase: CFSAN001921_22045.
* Malonyl-CoA <=> Dodecanoyl-[acyl-carrier protein]. Malonyl-CoA + Acetyl-CoA <=> Dodecanoyl-[acyl-carrier protein] (R11671). Catalysed by 3-oxoacyl-[acyl-carrier protein] reductase: fabG (CFSAN001921_11200); enoyl-[acyl-carrier protein] reductase I: CFSAN001921_08595; [acyl-carrier-protein] S-malonyltransferase: CFSAN001921_11205.
* L-Aspartate <=> Oxaloacetate. L-Aspartate + 2-Oxoglutarate <=> Oxaloacetate + L-Glutamate (R00355, EC 2.6.1.1). Catalysed by aspartate aminotransferase: CFSAN001921_12215.
* Oxaloacetate <=> Phosphoenolpyruvate. ATP + Oxaloacetate <=> ADP + Phosphoenolpyruvate + CO2 (R00341, EC 4.1.1.49). Catalysed by phosphoenolpyruvate carboxykinase (ATP): CFSAN001921_22945.
* Pyruvate <=> Phosphoenolpyruvate. ATP + Pyruvate + H2O <=> AMP + Phosphoenolpyruvate + Orthophosphate (R00199, EC 2.7.9.2). Catalysed by pyruvate, water dikinase: CFSAN001921_10410.
* Pyruvate <=> Phosphoenolpyruvate. ATP + Pyruvate <=> ADP + Phosphoenolpyruvate (R00200, EC 2.7.1.40). Catalysed by pyruvate kinase: CFSAN001921_07625, CFSAN001921_10255.
* Pyruvate <=> Acetyl-CoA. Pyruvate + CoA + NAD+ <=> Acetyl-CoA + CO2 + NADH + H+ (R00209, EC 1.2.1.104). Catalysed by pyruvate dehydrogenase E1 component: aceE (CFSAN001921_16655); dihydrolipoyl dehydrogenase: CFSAN001921_16645; pyruvate dehydrogenase E2 component (dihydrolipoyllysine-residue acetyltransferase): aceF (CFSAN001921_16650).
* Pyruvate <=> Acetyl-CoA. 2 Reduced ferredoxin + Acetyl-CoA + CO2 + 2 H+ <=> 2 Oxidized ferredoxin + Pyruvate + CoA (R01196, EC 1.2.7.1). Catalysed by pyruvate-ferredoxin/flavodoxin oxidoreductase: CFSAN001921_08850.
* 4-Coumarate <=> 4-Hydroxystyrene. 4-Coumarate <=> 4-Hydroxystyrene + CO2 (R02952, EC 4.1.1.102). Catalysed by flavin prenyltransferase: CFSAN001921_02470, CFSAN001921_05010.
* Sinapyl alcohol <=> Syringyl lignin (R03919, EC 1.11.1.21). Catalysed by catalase-peroxidase: CFSAN001921_19880.
* L-Tyrosine <=> 3-(4-Hydroxyphenyl)pyruvate. L-Tyrosine + 2-Oxoglutarate <=> 3-(4-Hydroxyphenyl)pyruvate + L-Glutamate (R00734, EC 2.6.1.1, 2.6.1.57, 2.6.1.9). Catalysed by aspartate aminotransferase: CFSAN001921_12215; histidinol-phosphate aminotransferase: CFSAN001921_06420; aromatic-amino-acid transaminase: CFSAN001921_19175.
* Coniferyl alcohol <=> Guaiacyl lignin (R02596, EC 1.11.1.21). Catalysed by catalase-peroxidase: CFSAN001921_19880.
* 4-Coumaryl alcohol <=> p-Hydroxyphenyl lignin (R04007, EC 1.11.1.21). Catalysed by catalase-peroxidase: CFSAN001921_19880.
* Dimethylallyl diphosphate <=> tRNA containing 6-isopentenyladenosine. Dimethylallyl diphosphate + tRNA adenine <=> Diphosphate + tRNA containing 6-isopentenyladenosine (R01122, EC 2.5.1.75). Catalysed by tRNA dimethylallyltransferase: miaA (CFSAN001921_18615).
* Dimethylallyl diphosphate <=> 1-Hydroxy-2-methyl-2-butenyl 4-diphosphate. Dimethylallyl diphosphate + 2 Oxidized ferredoxin + H2O <=> 1-Hydroxy-2-methyl-2-butenyl 4-diphosphate + 2 Reduced ferredoxin + 2 H+ (R08210, EC 1.17.7.4). Catalysed by 4-hydroxy-3-methylbut-2-en-1-yl diphosphate reductase: ispH.
* Menaquinone <=> Menaquinol. Menaquinone + H+ + NADH <=> Menaquinol + NAD+ (R02964, EC 1.6.5.2). Catalysed by NAD(P)H dehydrogenase (quinone): CFSAN001921_11585; NAD(P)H dehydrogenase (quinone): CFSAN001921_18415.
* Isochorismate <=> (2S,3S)-2,3-Dihydro-2,3-dihydroxybenzoate. Isochorismate + H2O <=> (2S,3S)-2,3-Dihydro-2,3-dihydroxybenzoate + Pyruvate (R03037, EC 3.3.2.1). Catalysed by bifunctional isochorismate lyase / aryl carrier protein: CFSAN001921_14050.
* (2S,3S)-2,3-Dihydro-2,3-dihydroxybenzoate <=> 2,3-Dihydroxybenzoate. (2S,3S)-2,3-Dihydro-2,3-dihydroxybenzoate + NAD+ <=> 2,3-Dihydroxybenzoate + NADH + H+ (R01505, EC 1.3.1.28). Catalysed by 2,3-dihydro-2,3-dihydroxybenzoate dehydrogenase: CFSAN001921_14045.
* 2,3-Dihydroxybenzoate <=> Enterochelin. 6 ATP + 3 2,3-Dihydroxybenzoate + 3 L-Serine <=> Enterochelin + 6 AMP + 6 Diphosphate (R07644, EC 6.3.2.14). Catalysed by bifunctional isochorismate lyase / aryl carrier protein: CFSAN001921_14050; enterobactin synthetase component D / holo-[acyl-carrier protein] synthase: CFSAN001921_14115; 2,3-dihydroxybenzoate---[aryl-carrier protein] ligase: entE (CFSAN001921_14055); L-serine---[L-seryl-carrier protein] ligase: entF (CFSAN001921_14095).
* Isochorismate <=> Salicylate. Isochorismate <=> Salicylate + Pyruvate (R06602, EC 4.2.99.21). Catalysed by salicylate synthetase: CFSAN001921_24665.
* Phylloquinol <=> Phylloquinone. Phylloquinone + NADH + H+ <=> Phylloquinol + NAD+ (R03816, EC 1.6.5.2). Catalysed by NAD(P)H dehydrogenase (quinone): CFSAN001921_11585; NAD(P)H dehydrogenase (quinone): CFSAN001921_18415.
* L-Valine <=> 3-Methyl-2-oxobutanoic acid. L-Valine + Pyruvate <=> 3-Methyl-2-oxobutanoic acid + L-Alanine (R01215, EC 2.6.1.66). Catalysed by valine--pyruvate aminotransferase: avtA (CFSAN001921_22120); alanine-synthesizing transaminase: CFSAN001921_05140.
* 2-Oxoglutarate <=> Succinyl-CoA. 2-Oxoglutarate + CoA + NAD+ <=> Succinyl-CoA + CO2 + NADH + H+ (R08549, EC 1.2.1.105). Catalysed by 2-oxoglutarate dehydrogenase E1 component: CFSAN001921_13355; dihydrolipoyl dehydrogenase: CFSAN001921_16645; 2-oxoglutarate dehydrogenase E2 component (dihydrolipoamide succinyltransferase): CFSAN001921_13350.
* L-Glutamate <=> 2-Oxoglutarate. 2 L-Glutamate + NADP+ <=> L-Glutamine + 2-Oxoglutarate + NADPH + H+ (R00114, EC 1.4.1.13). Catalysed by glutamate synthase (NADPH) large chain: gltB (CFSAN001921_00340); glutamate synthase (NADPH) small chain: CFSAN001921_00335.
* L-Glutamate <=> L-Glutamyl 5-phosphate. ATP + L-Glutamate <=> ADP + L-Glutamyl 5-phosphate (R00239, EC 2.7.2.11). Catalysed by glutamate 5-kinase: CFSAN001921_15795.
* L-Glutamate <=> N-Acetyl-L-glutamate. Acetyl-CoA + L-Glutamate <=> CoA + N-Acetyl-L-glutamate (R00259, EC 2.3.1.1). Catalysed by amino-acid N-acetyltransferase: CFSAN001921_02110.
* N-Acetyl-L-glutamate <=> N-Acetyl-L-glutamate 5-phosphate. ATP + N-Acetyl-L-glutamate <=> ADP + N-Acetyl-L-glutamate 5-phosphate (R02649, EC 2.7.2.8). Catalysed by acetylglutamate kinase: CFSAN001921_19805.
* Uroporphyrinogen I <=> Coproporphyrinogen I. Uroporphyrinogen I <=> Coproporphyrinogen I + 4 CO2 (R04972, EC 4.1.1.37). Catalysed by uroporphyrinogen decarboxylase: hemE.
* Heme <=> Heme O. Heme + H2O + trans,trans-Farnesyl diphosphate <=> Heme O + Diphosphate (R07411, EC 2.5.1.141). Catalysed by heme o synthase: CFSAN001921_14835.
* 3-Phospho-D-glycerate <=> 3-Phospho-D-glyceroyl phosphate. ATP + 3-Phospho-D-glycerate <=> ADP + 3-Phospho-D-glyceroyl phosphate (R01512, EC 2.7.2.3). Catalysed by phosphoglycerate kinase: CFSAN001921_01685.
* 3-Phospho-D-glycerate <=> 3-Phosphonooxypyruvate. 3-Phospho-D-glycerate + NAD+ <=> 3-Phosphonooxypyruvate + NADH + H+ (R01513, EC 1.1.1.95). Catalysed by D-3-phosphoglycerate dehydrogenase / 2-oxoglutarate reductase: CFSAN001921_01725.
* L-Serine <=> Pyruvate. L-Serine <=> Pyruvate + Ammonia (R00220, EC 4.3.1.17, 4.3.1.19). Catalysed by L-serine dehydratase: CFSAN001921_00805, CFSAN001921_02215, CFSAN001921_05805, CFSAN001921_07955; threonine dehydratase: CFSAN001921_00785, CFSAN001921_20900.
* L-Serine <=> O-Phospho-L-serine. O-Phospho-L-serine + H2O <=> L-Serine + Orthophosphate (R00582, EC 3.1.3.3). Catalysed by phosphoserine phosphatase: CFSAN001921_17535.
* O-Phospho-L-serine <=> 3-Phosphonooxypyruvate. O-Phospho-L-serine + 2-Oxoglutarate <=> 3-Phosphonooxypyruvate + L-Glutamate (R04173, EC 2.6.1.52). Catalysed by phosphoserine aminotransferase: CFSAN001921_12320.
* L-Cystathionine <=> L-Homocysteine. L-Cystathionine + H2O <=> L-Homocysteine + Ammonia + Pyruvate (R01286, EC 4.4.1.13). Catalysed by cysteine-S-conjugate beta-lyase: CFSAN001921_01210; cysteine-S-conjugate beta-lyase: CFSAN001921_09320.
* L-Homocysteine <=> L-Methionine. 5-Methyltetrahydrofolate + L-Homocysteine <=> Tetrahydrofolate + L-Methionine (R00946, EC 2.1.1.13). Catalysed by 5-methyltetrahydrofolate--homocysteine methyltransferase: metH (CFSAN001921_19480).
* 2-(2'-Methylthio)ethylmalic acid <=> 3-(2'-Methylthio)ethylmalic acid (R08620, EC 4.2.1.170). Catalysed by 3-isopropylmalate/(R)-2-methylmalate dehydratase large subunit: CFSAN001921_15390, CFSAN001921_16865.
* 2-Oxo-5-methylthiopentanoic acid <=> Homomethionine. 2-Oxo-5-methylthiopentanoic acid + L-Amino acid <=> Homomethionine + 2-Oxo acid (R08622, EC 2.6.1.-). Catalysed by branched-chain amino acid aminotransferase: CFSAN001921_20910.
* L-Homocysteine <=> L-Methionine. 5-Methyltetrahydropteroyltri-L-glutamate + L-Homocysteine <=> Tetrahydropteroyltri-L-glutamate + L-Methionine (R04405, EC 2.1.1.14). Catalysed by 5-methyltetrahydropteroyltriglutamate--homocysteine methyltransferase: CFSAN001921_20605.
* D-Glycerate <=> 2-Phospho-D-glycerate. D-Glycerate + ATP <=> 2-Phospho-D-glycerate + ADP (R08572, EC 2.7.1.165). Catalysed by glycerate 2-kinase: CFSAN001921_00775, CFSAN001921_02275, CFSAN001921_14405.
* 2-Phospho-D-glycerate <=> Phosphoenolpyruvate. 2-Phospho-D-glycerate <=> Phosphoenolpyruvate + H2O (R00658, EC 4.2.1.11). Catalysed by enolase 1/2/3: eno (CFSAN001921_02315).
* 2-Phospho-D-glycerate <=> 3-Phospho-D-glycerate (R01518, EC 5.4.2.11, 5.4.2.12). Catalysed by 2,3-bisphosphoglycerate-dependent phosphoglycerate mutase: gpmA (CFSAN001921_13165); 2,3-bisphosphoglycerate-independent phosphoglycerate mutase: CFSAN001921_21925; 2,3-bisphosphoglycerate-dependent phosphoglycerate mutase: CFSAN001921_17500.
* Ammonia <=> Carbamoyl phosphate. ATP + Ammonia + HCO3- <=> ADP + Carbamoyl phosphate + H2O (R00150, EC 2.7.2.2). Catalysed by carbamate kinase: CFSAN001921_14370, CFSAN001921_18095.
* Ammonia <=> L-Glutamine. L-Glutamine + H2O <=> L-Glutamate + Ammonia (R00256, EC 3.5.1.2, 6.3.5.5). Catalysed by glutaminase: CFSAN001921_09495; carbamoyl-phosphate synthase large subunit: carB; carbamoyl-phosphate synthase small subunit: CFSAN001921_17090.
* L-Proline <=> (S)-1-Pyrroline-5-carboxylate. L-Proline + NAD+ <=> (S)-1-Pyrroline-5-carboxylate + NADH + H+ (R01248, EC 1.5.1.2). Catalysed by pyrroline-5-carboxylate reductase: CFSAN001921_15110.
* L-Proline <=> (S)-1-Pyrroline-5-carboxylate. L-Proline + NADP+ <=> (S)-1-Pyrroline-5-carboxylate + NADPH + H+ (R01251, EC 1.5.1.2). Catalysed by pyrroline-5-carboxylate reductase: CFSAN001921_15110.
* L-Proline <=> (S)-1-Pyrroline-5-carboxylate. L-Proline + Quinone <=> (S)-1-Pyrroline-5-carboxylate + Hydroquinone (R01253, EC 1.5.5.2). Catalysed by RHH-type transcriptional regulator, proline utilization regulon repressor / proline dehydrogenase / delta 1-pyrroline-5-carboxylate dehydrogenase: putA (CFSAN001921_11565).
* ATP + Glycerol <=> ADP + sn-Glycerol 3-phosphate (R00847, EC 2.7.1.30). Catalysed by glycerol kinase: glpK (CFSAN001921_19990).
* Links Glycerol and Glycerone. Glycerol + NAD+ <=> Glycerone + NADH + H+ (R01034, EC 1.1.1.6). Catalysed by glycerol dehydrogenase: gldA (CFSAN001921_19870), gldA (CFSAN001921_22800).
* Phosphatidate <=> CDP-diacylglycerol. CDP-diacylglycerol + H2O <=> CMP + Phosphatidate (R01797, EC 3.6.1.26). Catalysed by CDP-diacylglycerol pyrophosphatase: CFSAN001921_20100.
* CDP-diacylglycerol <=> Phosphatidylserine. CDP-diacylglycerol + L-Serine <=> CMP + Phosphatidylserine (R01800, EC 2.7.8.8). Catalysed by CDP-diacylglycerol---serine O-phosphatidyltransferase: pssA (CFSAN001921_03780).
* Phosphatidylserine <=> Phosphatidylethanolamine. Phosphatidylserine <=> Phosphatidylethanolamine + CO2 (R02055, EC 4.1.1.65). Catalysed by phosphatidylserine decarboxylase: psd (CFSAN001921_18675).
* Phosphatidate <=> CDP-diacylglycerol. CTP + Phosphatidate <=> Diphosphate + CDP-diacylglycerol (R01799, EC 2.7.7.41). Catalysed by phosphatidate cytidylyltransferase: cdsA (CFSAN001921_16295).
* Phosphatidate <=> 1-Acyl-sn-glycerol 3-phosphate. Phosphatidate + CoA <=> 1-Acyl-sn-glycerol 3-phosphate + Acyl-CoA (R02241, EC 2.3.1.51). Catalysed by 1-acyl-sn-glycerol-3-phosphate acyltransferase: CFSAN001921_01145.
* 1,2-Diacyl-sn-glycerol <=> Phosphatidate. ATP + 1,2-Diacyl-sn-glycerol <=> ADP + Phosphatidate (R02240, EC 2.7.1.107). Catalysed by diacylglycerol kinase (ATP): CFSAN001921_19235.
* Phosphatidylcholine <=> (9Z,12Z,15Z)-Octadecatrienoic acid. Phosphatidylcholine + H2O <=> 1-Acyl-sn-glycero-3-phosphocholine + (9Z,12Z,15Z)-Octadecatrienoic acid (R07859, EC 3.1.1.4). Catalysed by phospholipase A1/A2: CFSAN001921_20650.
* Phosphatidylcholine <=> (9Z,12Z,15Z)-Octadecatrienoic acid. Phosphatidylcholine + H2O <=> 2-Acyl-sn-glycero-3-phosphocholine + (9Z,12Z,15Z)-Octadecatrienoic acid (R07860, EC 3.1.1.32). Catalysed by phospholipase A1/A2: CFSAN001921_20650.
* ADP <=> ATP. ATP + NDP <=> ADP + Nucleoside triphosphate (R00331, EC 2.7.4.6). Catalysed by nucleoside-diphosphate kinase: CFSAN001921_04140.
* L-Glutamate 5-semialdehyde <=> L-Glutamyl 5-phosphate. L-Glutamate 5-semialdehyde + Orthophosphate + NADP+ <=> L-Glutamyl 5-phosphate + NADPH + H+ (R03313, EC 1.2.1.41). Catalysed by glutamate-5-semialdehyde dehydrogenase: CFSAN001921_15790.
